Benzoate degradation - Pasteurella multocida subsp. multocida HN06
KEGG pathway pmv00362
Organism: Pasteurella multocida subsp. multocida HN06 (Prokaryotes > Bacteria > other Gammaproteobacteria > Pasteurella)
Projected from a reference pathway through KEGG orthologs, so not all of it need apply to this organism.
Class: Metabolism > Xenobiotics biodegradation and metabolism

Reactions:
  Cyclohexane-1-carboxylate => trans-4-Hydroxycyclohexanecarboxylate. Cyclohexane-1-carboxylate + 2 Reduced ferredoxin + Oxygen + 2 H+ <=> trans-4-Hydroxycyclohexanecarboxylate + 2 Oxidized ferredoxin + H2O (R13327, EC 1.14.15.40). Catalysed by ferredoxin, 2Fe-2S: fdx (PMCN06_0343).
  Glutaconyl-1-CoA => Crotonoyl-CoA. Glutaconyl-1-CoA <=> Crotonoyl-CoA + CO2 (R03028, EC 1.3.8.6, 7.2.4.5). Catalysed by carboxybiotin decarboxylase: oadB (PMCN06_1681).
